A KEGG organism pathway
Organism: Desulfitobacterium hafniense Y51 (Prokaryotes > Bacteria > Clostridia > Desulfitobacterium)
Genes are placed on KEGG's reference pathway by orthology. The organism may not use every step.

Reactions:
  4-Hydroxy-2-oxopentanoate => Pyruvate + Acetaldehyde. Acetaldehyde + Pyruvate <=> 4-Hydroxy-2-oxopentanoate (R00750, EC 4.1.3.39). Catalysed by 4-hydroxy 2-oxovalerate aldolase: DSY3306.
  1-Hydroxymethylnaphthalene => 1-Naphthaldehyde. 1-Hydroxymethylnaphthalene + NAD+ <=> 1-Naphthaldehyde + NADH + H+ (R06917, EC 1.1.1.1). Catalysed by S-(hydroxymethyl)glutathione dehydrogenase / alcohol dehydrogenase: DSY3044; alcohol dehydrogenase: DSY0565.
  (2-Naphthyl)methanol => 2-Naphthaldehyde. (2-Naphthyl)methanol + NAD+ <=> 2-Naphthaldehyde + NADH + H+ (R06927, EC 1.1.1.1). Catalysed by S-(hydroxymethyl)glutathione dehydrogenase / alcohol dehydrogenase: DSY3044; alcohol dehydrogenase: DSY0565.

The pathway described above: Degradation of aromatic compounds - Desulfitobacterium hafniense Y51
KEGG pathway dsy01220
Class: Pathway map
